Cardiolipin Biosynthesis CL(13:0/a-21:0/22:0/a-25:0) (PW273124)

Organism: Mus musculus
Category: Metabolic
Propagated by homology from PW198631

Description
Cardiolipin (CL) is an important component of the inner mitochondrial membrane where it constitutes about 20% of the total lipid composition. It is essential for the optimal function of numerous enzymes that are involved in mitochondrial energy metabolism (Wikipedia). Cardiolipin biosynthesis occurs mainly in the mitochondria, but there also exists an alternative synthesis route for CDP-diacylglycerol that takes place in the endoplasmic reticulum. This second route may supplement this pathway. All membrane-localized enzymes are coloured dark green in the image. First, dihydroxyacetone phosphate (or glycerone phosphate) from glycolysis is used by the cytosolic enzyme glycerol-3-phosphate dehydrogenase [NAD(+)] to synthesize sn-glycerol 3-phosphate. Second, the mitochondrial outer membrane enzyme glycerol-3-phosphate acyltransferase esterifies an acyl-group to the sn-1 position of sn-glycerol 3-phosphate to form 1-acyl-sn-glycerol 3-phosphate (lysophosphatidic acid or LPA). Third, the enzyme 1-acyl-sn-glycerol-3-phosphate acyltransferase converts LPA into phosphatidic acid (PA or 1,2-diacyl-sn-glycerol 3-phosphate) by esterifying an acyl-group to the sn-2 position of the glycerol backbone. PA is then transferred to the inner mitochondrial membrane to continue cardiolipin synthesis. Fourth, magnesium-dependent phosphatidate cytidylyltransferase catalyzes the conversion of PA into CDP-diacylglycerol. Fifth, CDP-diacylglycerol--glycerol-3-phosphate 3-phosphatidyltransferase synthesizes phosphatidylglycerophosphate (PGP). Sixth, phosphatidylglycerophosphatase and protein-tyrosine phosphatase dephosphorylates PGP to form phosphatidylglycerol (PG). Last, cardiolipin synthase catalyzes the synthesis of cardiolipin by transferring a phosphatidyl group from a second CDP-diacylglycerol to PG. It requires a divalent metal cation cofactor.